Biosynthesis of amino acids - Bifidobacterium bifidum S17
KEGG pathway bbi01230
Organism: Bifidobacterium bifidum S17 (Prokaryotes > Bacteria > Actinomycetota > Bifidobacterium)
Derived from the reference map by orthology, which does not show that the pathway is active here.
Class: Pathway map

[Valine/isoleucine biosynthesis, pyruvate => valine / 2-oxobutanoate => isoleucine (module M00019, complete in this genome)]
Step 1: Pyruvate => (S)-2-Acetolactate. (S)-2-Acetolactate + CO2 <=> 2 Pyruvate (R00226, EC 2.2.1.6). Catalysed by acetolactate synthase I/II/III large subunit: ilvB (BBIF_0356); acetolactate synthase I/III small subunit: ilvN (BBIF_0357).
Step 2: (S)-2-Acetolactate <=> 3-Hydroxy-3-methyl-2-oxobutanoic acid (R05071, EC 1.1.1.86). Catalysed by ketol-acid reductoisomerase: ilvC1 (BBIF_0185), ilvC2 (BBIF_0186).
Step 3: 3-Hydroxy-3-methyl-2-oxobutanoic acid => (R)-2,3-Dihydroxy-3-methylbutanoate. (R)-2,3-Dihydroxy-3-methylbutanoate + NADP+ <=> 3-Hydroxy-3-methyl-2-oxobutanoic acid + NADPH + H+ (R04440, EC 1.1.1.86). Catalysed by ketol-acid reductoisomerase: ilvC1, ilvC2.
* Alternative to steps 2-3: (S)-2-Acetolactate => (R)-2,3-Dihydroxy-3-methylbutanoate. (R)-2,3-Dihydroxy-3-methylbutanoate + NADP+ <=> (S)-2-Acetolactate + NADPH + H+ (R04439, EC 1.1.1.86). Catalysed by ketol-acid reductoisomerase: ilvC1, ilvC2.
Step 4: (R)-2,3-Dihydroxy-3-methylbutanoate => 3-Methyl-2-oxobutanoic acid. (R)-2,3-Dihydroxy-3-methylbutanoate <=> 3-Methyl-2-oxobutanoic acid + H2O (R04441, EC 4.2.1.9). Catalysed by dihydroxy-acid dehydratase: ilvD (BBIF_0646).
Step 5: 3-Methyl-2-oxobutanoic acid <=> L-Valine. L-Valine + 2-Oxoglutarate <=> 3-Methyl-2-oxobutanoic acid + L-Glutamate (R01214, EC 2.6.1.42). Catalysed by branched-chain amino acid aminotransferase: ilvE2 (BBIF_0863).
Step 6: New starting compound: 2-Oxobutanoate => (S)-2-Aceto-2-hydroxybutanoate. Pyruvate + 2-Oxobutanoate <=> (S)-2-Aceto-2-hydroxybutanoate + CO2 (R08648, EC 2.2.1.6). Catalysed by acetolactate synthase I/II/III large subunit: ilvB; acetolactate synthase I/III small subunit: ilvN.
Step 7: (S)-2-Aceto-2-hydroxybutanoate <=> (R)-3-Hydroxy-3-methyl-2-oxopentanoate (R05069, EC 1.1.1.86). Catalysed by ketol-acid reductoisomerase: ilvC1, ilvC2.
Step 8: (R)-3-Hydroxy-3-methyl-2-oxopentanoate => (R)-2,3-Dihydroxy-3-methylpentanoate. (R)-2,3-Dihydroxy-3-methylpentanoate + NADP+ <=> (R)-3-Hydroxy-3-methyl-2-oxopentanoate + NADPH + H+ (R05068, EC 1.1.1.86). Catalysed by ketol-acid reductoisomerase: ilvC1, ilvC2.
Step 9: (R)-2,3-Dihydroxy-3-methylpentanoate => (S)-3-Methyl-2-oxopentanoic acid. (R)-2,3-Dihydroxy-3-methylpentanoate <=> (S)-3-Methyl-2-oxopentanoic acid + H2O (R05070, EC 4.2.1.9). Catalysed by dihydroxy-acid dehydratase: ilvD.
Step 10: (S)-3-Methyl-2-oxopentanoic acid <=> L-Isoleucine. L-Isoleucine + 2-Oxoglutarate <=> (S)-3-Methyl-2-oxopentanoic acid + L-Glutamate (R02199, EC 2.6.1.42). Catalysed by branched-chain amino acid aminotransferase: ilvE2.

[Lysine biosynthesis, succinyl-DAP pathway, aspartate => lysine (module M00016, complete in this genome)]
Step 1: L-Aspartate => 4-Phospho-L-aspartate. ATP + L-Aspartate <=> ADP + 4-Phospho-L-aspartate (R00480, EC 2.7.2.4). Catalysed by aspartate kinase: askA (BBIF_1693).
Step 2: 4-Phospho-L-aspartate => L-Aspartate 4-semialdehyde. L-Aspartate 4-semialdehyde + Orthophosphate + NADP+ <=> 4-Phospho-L-aspartate + NADPH + H+ (R02291, EC 1.2.1.11). Catalysed by aspartate-semialdehyde dehydrogenase: asd (BBIF_1690).
Step 3: L-Aspartate 4-semialdehyde => (2S,4S)-4-Hydroxy-2,3,4,5-tetrahydrodipicolinate. L-Aspartate 4-semialdehyde + Pyruvate <=> (2S,4S)-4-Hydroxy-2,3,4,5-tetrahydrodipicolinate + H2O (R10147, EC 4.3.3.7). Catalysed by 4-hydroxy-tetrahydrodipicolinate synthase: dapA (BBIF_0460).
Step 4: (2S,4S)-4-Hydroxy-2,3,4,5-tetrahydrodipicolinate => 2,3,4,5-Tetrahydrodipicolinate. 2,3,4,5-Tetrahydrodipicolinate + NAD+ + H2O <=> (2S,4S)-4-Hydroxy-2,3,4,5-tetrahydrodipicolinate + NADH + H+ (R04198, EC 1.17.1.8). Catalysed by 4-hydroxy-tetrahydrodipicolinate reductase: dapB (BBIF_0459). Alternatively: 2,3,4,5-Tetrahydrodipicolinate + NADP+ + H2O <=> (2S,4S)-4-Hydroxy-2,3,4,5-tetrahydrodipicolinate + NADPH + H+ (R04199, EC 1.17.1.8). Catalysed by 4-hydroxy-tetrahydrodipicolinate reductase: dapB.
Step 5: 2,3,4,5-Tetrahydrodipicolinate => N-Succinyl-2-L-amino-6-oxoheptanedioate. Succinyl-CoA + 2,3,4,5-Tetrahydrodipicolinate + H2O <=> CoA + N-Succinyl-2-L-amino-6-oxoheptanedioate (R04365, EC 2.3.1.117). Catalysed by 2,3,4,5-tetrahydropyridine-2,6-dicarboxylate N-succinyltransferase: dapD (BBIF_0518).
Step 6: N-Succinyl-2-L-amino-6-oxoheptanedioate => N-Succinyl-LL-2,6-diaminoheptanedioate. N-Succinyl-LL-2,6-diaminoheptanedioate + 2-Oxoglutarate <=> N-Succinyl-2-L-amino-6-oxoheptanedioate + L-Glutamate (R04475, EC 2.6.1.17). Catalysed by acetylornithine/N-succinyldiaminopimelate aminotransferase: argD (BBIF_1100).
Step 7: N-Succinyl-LL-2,6-diaminoheptanedioate => LL-2,6-Diaminoheptanedioate. N-Succinyl-LL-2,6-diaminoheptanedioate + H2O <=> Succinate + LL-2,6-Diaminoheptanedioate (R02734, EC 3.5.1.18). Catalysed by succinyl-diaminopimelate desuccinylase: BBIF_0271.
Step 8: LL-2,6-Diaminoheptanedioate <=> meso-2,6-Diaminoheptanedioate (R02735, EC 5.1.1.7). Catalysed by diaminopimelate epimerase: dapF (BBIF_0491).
Step 9: meso-2,6-Diaminoheptanedioate => L-Lysine. meso-2,6-Diaminoheptanedioate <=> L-Lysine + CO2 (R00451, EC 4.1.1.20). Catalysed by diaminopimelate decarboxylase: lysA (BBIF_0260).

[Methionine biosynthesis, aspartate => homoserine => methionine (module M00017, complete in this genome)]
Step 1: L-Aspartate => 4-Phospho-L-aspartate. Reaction R00480 (askA), as in step 1 of module M00016.
Step 2: 4-Phospho-L-aspartate => L-Aspartate 4-semialdehyde. Reaction R02291 (asd), as in step 2 of module M00016.
Step 3: L-Aspartate 4-semialdehyde => L-Homoserine. L-Homoserine + NAD+ <=> L-Aspartate 4-semialdehyde + NADH + H+ (R01773, EC 1.1.1.3). Catalysed by homoserine dehydrogenase: thrA (BBIF_0263). Alternatively: L-Homoserine + NADP+ <=> L-Aspartate 4-semialdehyde + NADPH + H+ (R01775, EC 1.1.1.3). Catalysed by homoserine dehydrogenase: thrA.
Step 4: L-Homoserine => O-Succinyl-L-homoserine. Succinyl-CoA + L-Homoserine <=> CoA + O-Succinyl-L-homoserine (R01777, EC 2.3.1.46). Catalysed by homoserine O-succinyltransferase/O-acetyltransferase: metA (BBIF_1595).
Step 5: O-Succinyl-L-homoserine => L-Cystathionine. O-Succinyl-L-homoserine + L-Cysteine <=> L-Cystathionine + Succinate (R03260, EC 2.5.1.48). Catalysed by cystathionine gamma-synthase: metB (BBIF_1301), BBIF_1569.
Step 6: From the product of step 3: L-Homoserine => O-Phospho-L-homoserine. ATP + L-Homoserine <=> ADP + O-Phospho-L-homoserine (R01771, EC 2.7.1.39). Catalysed by homoserine kinase: thrB (BBIF_0264).
Step 7: O-Phospho-L-homoserine => L-Cystathionine. Reaction R13363. No gene is listed for this step.
Step 8: L-Cystathionine => L-Homocysteine. L-Cystathionine + H2O <=> L-Homocysteine + Ammonia + Pyruvate (R01286, EC 4.4.1.13). Catalysed by cysteine-S-conjugate beta-lyase: metC (BBIF_1324); cysteine-S-conjugate beta-lyase: BBIF_1175.
Step 9: L-Homocysteine => L-Methionine. 5-Methyltetrahydropteroyltri-L-glutamate + L-Homocysteine <=> Tetrahydropteroyltri-L-glutamate + L-Methionine (R04405, EC 2.1.1.14). Catalysed by 5-methyltetrahydropteroyltriglutamate--homocysteine methyltransferase: metE (BBIF_0889).

[Glycolysis, core module involving three-carbon compounds (module M00002, complete in this genome)]
Step 1: Glycerone phosphate <=> D-Glyceraldehyde 3-phosphate. D-Glyceraldehyde 3-phosphate <=> Glycerone phosphate (R01015, EC 5.3.1.1). Catalysed by triosephosphate isomerase (TIM): tpi (BBIF_0981).
Step 2: D-Glyceraldehyde 3-phosphate <=> 3-Phospho-D-glyceroyl phosphate. D-Glyceraldehyde 3-phosphate + Orthophosphate + NAD+ <=> 3-Phospho-D-glyceroyl phosphate + NADH + H+ (R01061, EC 1.2.1.12). Catalysed by glyceraldehyde 3-phosphate dehydrogenase (phosphorylating): gap (BBIF_0612).
Step 3: 3-Phospho-D-glyceroyl phosphate <=> 3-Phospho-D-glycerate. ATP + 3-Phospho-D-glycerate <=> ADP + 3-Phospho-D-glyceroyl phosphate (R01512, EC 2.7.2.3). Catalysed by phosphoglycerate kinase: pgk (BBIF_0982).
Step 4: 3-Phospho-D-glycerate <=> 2-Phospho-D-glycerate. 2-Phospho-D-glycerate <=> 3-Phospho-D-glycerate (R01518, EC 5.4.2.11). Catalysed by 2,3-bisphosphoglycerate-dependent phosphoglycerate mutase: gpm3 (BBIF_1032), gpm5 (BBIF_1433).
Step 5: 2-Phospho-D-glycerate <=> Phosphoenolpyruvate. 2-Phospho-D-glycerate <=> Phosphoenolpyruvate + H2O (R00658, EC 4.2.1.11). Catalysed by enolase 1/2/3: eno (BBIF_0742).
Step 6: Phosphoenolpyruvate => Pyruvate. ATP + Pyruvate <=> ADP + Phosphoenolpyruvate (R00200, EC 2.7.1.40). Catalysed by pyruvate kinase: pyk (BBIF_0777).

[Ornithine biosynthesis, glutamate => ornithine (module M00028, complete in this genome)]
Step 1: L-Glutamate => N-Acetyl-L-glutamate. Acetyl-CoA + L-Glutamate <=> CoA + N-Acetyl-L-glutamate (R00259, EC 2.3.1.1). Catalysed by glutamate N-acetyltransferase / amino-acid N-acetyltransferase: argJ (BBIF_1102).
Step 2: N-Acetyl-L-glutamate => N-Acetyl-L-glutamate 5-phosphate. ATP + N-Acetyl-L-glutamate <=> ADP + N-Acetyl-L-glutamate 5-phosphate (R02649, EC 2.7.2.8). Catalysed by acetylglutamate kinase: argB (BBIF_1101).
Step 3: N-Acetyl-L-glutamate 5-phosphate => N-Acetyl-L-glutamate 5-semialdehyde. N-Acetyl-L-glutamate 5-semialdehyde + Orthophosphate + NADP+ <=> N-Acetyl-L-glutamate 5-phosphate + NADPH + H+ (R03443, EC 1.2.1.38). Catalysed by N-acetyl-gamma-glutamyl-phosphate reductase: argC (BBIF_1103).
Step 4: N-Acetyl-L-glutamate 5-semialdehyde => N-Acetylornithine. N-Acetylornithine + 2-Oxoglutarate <=> N-Acetyl-L-glutamate 5-semialdehyde + L-Glutamate (R02283, EC 2.6.1.11). Catalysed by acetylornithine/N-succinyldiaminopimelate aminotransferase: argD.
Step 5: N-Acetylornithine => L-Ornithine. N-Acetylornithine + L-Glutamate <=> L-Ornithine + N-Acetyl-L-glutamate (R02282, EC 2.3.1.35). Catalysed by glutamate N-acetyltransferase / amino-acid N-acetyltransferase: argJ.

[Pentose phosphate pathway, non-oxidative phase, fructose-6P => ribose-5P (module M00007, complete in this genome)]
Step 1: D-Fructose 6-phosphate + D-Glyceraldehyde 3-phosphate <=> D-Erythrose 4-phosphate + D-Xylulose 5-phosphate (R01067, EC 2.2.1.1). Catalysed by transketolase: tkt (BBIF_0972).
Step 2: D-Erythrose 4-phosphate + D-Fructose 6-phosphate <=> Sedoheptulose 7-phosphate + D-Glyceraldehyde 3-phosphate. Sedoheptulose 7-phosphate + D-Glyceraldehyde 3-phosphate <=> D-Erythrose 4-phosphate + D-Fructose 6-phosphate (R08575, EC 2.2.1.2). Catalysed by transaldolase: tal (BBIF_0973).
Step 3: Sedoheptulose 7-phosphate + D-Glyceraldehyde 3-phosphate <=> D-Ribose 5-phosphate + D-Xylulose 5-phosphate (R01641, EC 2.2.1.1). Catalysed by transketolase: tkt.
Step 4: D-Xylulose 5-phosphate <=> D-Ribulose 5-phosphate. D-Ribulose 5-phosphate <=> D-Xylulose 5-phosphate (R01529, EC 5.1.3.1). Catalysed by ribulose-phosphate 3-epimerase: rpe1 (BBIF_0944).
Step 5: D-Ribulose 5-phosphate <=> D-Ribose 5-phosphate. D-Ribose 5-phosphate <=> D-Ribulose 5-phosphate (R01056, EC 5.3.1.6). Catalysed by ribose 5-phosphate isomerase A: rpi (BBIF_1463).

[Serine biosynthesis, glycerate-3P => serine (module M00020, complete in this genome)]
Step 1: 3-Phospho-D-glycerate <=> 3-Phosphonooxypyruvate. 3-Phospho-D-glycerate + NAD+ <=> 3-Phosphonooxypyruvate + NADH + H+ (R01513, EC 1.1.1.95). Catalysed by D-3-phosphoglycerate dehydrogenase / 2-oxoglutarate reductase: serA (BBIF_0569).
Step 2: 3-Phosphonooxypyruvate <=> O-Phospho-L-serine. O-Phospho-L-serine + 2-Oxoglutarate <=> 3-Phosphonooxypyruvate + L-Glutamate (R04173, EC 2.6.1.52). Catalysed by phosphoserine aminotransferase: serC (BBIF_1428).
Step 3: O-Phospho-L-serine => L-Serine. O-Phospho-L-serine + H2O <=> L-Serine + Orthophosphate (R00582, EC 3.1.3.3). Catalysed by phosphoserine phosphatase: serB1 (BBIF_0653).

[Citrate cycle, first carbon oxidation, oxaloacetate => 2-oxoglutarate (module M00010, complete in this genome)]
Step 1: Oxaloacetate + Acetyl-CoA => Citrate. Citrate + CoA <=> Acetyl-CoA + H2O + Oxaloacetate (R00351, EC 2.3.3.1). Catalysed by citrate synthase: gltA (BBIF_1333).
Step 2: Citrate => Isocitrate. Citrate <=> cis-Aconitate + H2O (R01325, EC 4.2.1.3). Catalysed by aconitate hydratase: acn (BBIF_0644). Then: Isocitrate <=> cis-Aconitate + H2O (R01900, EC 4.2.1.3). Catalysed by aconitate hydratase: acn. Alternatively: Citrate <=> Isocitrate (R01324, EC 4.2.1.3). Catalysed by aconitate hydratase: acn.
Step 3: Isocitrate => 2-Oxoglutarate. Isocitrate + NADP+ <=> Oxalosuccinate + NADPH + H+ (R01899, EC 1.1.1.42). Catalysed by isocitrate dehydrogenase: icdA (BBIF_1018). Then: Oxalosuccinate <=> 2-Oxoglutarate + CO2 (R00268, EC 1.1.1.42). Catalysed by isocitrate dehydrogenase: icdA. Alternatively: Isocitrate + NADP+ <=> 2-Oxoglutarate + CO2 + NADPH + H+ (R00267, EC 1.1.1.42). Catalysed by isocitrate dehydrogenase: icdA.

[Proline biosynthesis, glutamate => proline (module M00015, complete in this genome)]
Step 1: L-Glutamate => L-Glutamyl 5-phosphate. ATP + L-Glutamate <=> ADP + L-Glutamyl 5-phosphate (R00239, EC 2.7.2.11). Catalysed by glutamate 5-kinase: proB (BBIF_0277).
Step 2: L-Glutamyl 5-phosphate => L-Glutamate 5-semialdehyde. L-Glutamate 5-semialdehyde + Orthophosphate + NADP+ <=> L-Glutamyl 5-phosphate + NADPH + H+ (R03313, EC 1.2.1.41). Catalysed by glutamate-5-semialdehyde dehydrogenase: proA (BBIF_1068).
Step 3: L-Glutamate 5-semialdehyde => (S)-1-Pyrroline-5-carboxylate. L-Glutamate 5-semialdehyde <=> (S)-1-Pyrroline-5-carboxylate + H2O (R03314). Non-enzymatic.
Step 4: (S)-1-Pyrroline-5-carboxylate => L-Proline. L-Proline + NADP+ <=> (S)-1-Pyrroline-5-carboxylate + NADPH + H+ (R01251, EC 1.5.1.2). Catalysed by pyrroline-5-carboxylate reductase: proC (BBIF_1157).

[Arginine biosynthesis, ornithine => arginine (module M00844, complete in this genome)]
Step 1: Carbamoyl phosphate + L-Ornithine => L-Citrulline. Carbamoyl phosphate + L-Ornithine <=> Orthophosphate + L-Citrulline (R01398, EC 2.1.3.3). Catalysed by ornithine carbamoyltransferase: argF (BBIF_1099).
Step 2: L-Citrulline + L-Aspartate => N-(L-Arginino)succinate. ATP + L-Citrulline + L-Aspartate <=> AMP + Diphosphate + N-(L-Arginino)succinate (R01954, EC 6.3.4.5). Catalysed by argininosuccinate synthase: argG (BBIF_1097).
Step 3: N-(L-Arginino)succinate => L-Arginine + Fumarate. N-(L-Arginino)succinate <=> Fumarate + L-Arginine (R01086, EC 4.3.2.1). Catalysed by argininosuccinate lyase: argH (BBIF_1089).

[Histidine biosynthesis, PRPP => histidine (module M00026, partly present)]
Step 1: 5-Phospho-alpha-D-ribose 1-diphosphate => 1-(5-Phospho-D-ribosyl)-ATP. 1-(5-Phospho-D-ribosyl)-ATP + Diphosphate <=> ATP + 5-Phospho-alpha-D-ribose 1-diphosphate (R01071, EC 2.4.2.17). Catalysed by ATP phosphoribosyltransferase: hisG (BBIF_0942).
Step 2: 1-(5-Phospho-D-ribosyl)-ATP => Phosphoribosyl-AMP. 1-(5-Phospho-D-ribosyl)-ATP + H2O <=> Phosphoribosyl-AMP + Diphosphate (R04035, EC 3.6.1.31). Catalysed by phosphoribosyl-ATP pyrophosphohydrolase: hisE (BBIF_0943).
Step 3: Phosphoribosyl-AMP => 5-(5-Phospho-D-ribosylaminoformimino)-1-(5-phosphoribosyl)-imidazole-4-carboxamide. Phosphoribosyl-AMP + H2O <=> 5-(5-Phospho-D-ribosylaminoformimino)-1-(5-phosphoribosyl)-imidazole-4-carboxamide (R04037, EC 3.5.4.19). Catalysed by phosphoribosyl-AMP cyclohydrolase: hisI (BBIF_1005).
Step 4: 5-(5-Phospho-D-ribosylaminoformimino)-1-(5-phosphoribosyl)-imidazole-4-carboxamide <=> N-(5'-Phospho-D-1'-ribulosylformimino)-5-amino-1-(5''-phospho-D-ribosyl)-4-imidazolecarboxamide (R04640, EC 5.3.1.16). Catalysed by phosphoribosyl isomerase A: hisA (BBIF_0554).
Step 5: N-(5'-Phospho-D-1'-ribulosylformimino)-5-amino-1-(5''-phospho-D-ribosyl)-4-imidazolecarboxamide => D-erythro-1-(Imidazol-4-yl)glycerol 3-phosphate. N-(5'-Phospho-D-1'-ribulosylformimino)-5-amino-1-(5''-phospho-D-ribosyl)-4-imidazolecarboxamide + L-Glutamine <=> D-erythro-1-(Imidazol-4-yl)glycerol 3-phosphate + 1-(5'-Phosphoribosyl)-5-amino-4-imidazolecarboxamide + L-Glutamate (R04558, EC 4.3.2.10). Catalysed by imidazole glycerol-phosphate synthase subunit HisF: hisF (BBIF_1006); imidazole glycerol-phosphate synthase subunit HisH: hisH (BBIF_0553).
Step 6: D-erythro-1-(Imidazol-4-yl)glycerol 3-phosphate => 3-(Imidazol-4-yl)-2-oxopropyl phosphate. D-erythro-1-(Imidazol-4-yl)glycerol 3-phosphate <=> 3-(Imidazol-4-yl)-2-oxopropyl phosphate + H2O (R03457, EC 4.2.1.19). Catalysed by imidazoleglycerol-phosphate dehydratase: hisB (BBIF_0551).
Step 7: 3-(Imidazol-4-yl)-2-oxopropyl phosphate => L-Histidinol phosphate. L-Histidinol phosphate + 2-Oxoglutarate <=> 3-(Imidazol-4-yl)-2-oxopropyl phosphate + L-Glutamate (R03243, EC 2.6.1.9). Catalysed by histidinol-phosphate aminotransferase: hisC (BBIF_0550).
Step 8: L-Histidinol phosphate => L-Histidinol. Reaction R03013. No gene is listed for this step.
Step 9: L-Histidinol => L-Histidinal. L-Histidinol + NAD+ <=> L-Histidinal + NADH + H+ (R03012, EC 1.1.1.23). Catalysed by histidinol dehydrogenase: hisD (BBIF_0549).
Step 10: L-Histidinal => L-Histidine. L-Histidinal + H2O + NAD+ <=> L-Histidine + NADH + H+ (R01163, EC 1.1.1.23). Catalysed by histidinol dehydrogenase: hisD.

[Shikimate pathway, phosphoenolpyruvate + erythrose-4P => chorismate (module M00022, partly present)]
Step 1: Phosphoenolpyruvate + D-Erythrose 4-phosphate => 2-Dehydro-3-deoxy-D-arabino-heptonate 7-phosphate. Phosphoenolpyruvate + D-Erythrose 4-phosphate + H2O <=> 2-Dehydro-3-deoxy-D-arabino-heptonate 7-phosphate + Orthophosphate (R01826, EC 2.5.1.54). Catalysed by 3-deoxy-7-phosphoheptulonate synthase: aroG1 (BBIF_1550), aroG2 (BBIF_1554).
Step 2: 2-Dehydro-3-deoxy-D-arabino-heptonate 7-phosphate => 3-Dehydroquinate. 2-Dehydro-3-deoxy-D-arabino-heptonate 7-phosphate <=> 3-Dehydroquinate + Orthophosphate (R03083, EC 4.2.3.4). Catalysed by shikimate kinase / 3-dehydroquinate synthase: aroB (BBIF_0837).
Step 3: 3-Dehydroquinate => 3-Dehydroshikimate. 3-Dehydroquinate <=> 3-Dehydroshikimate + H2O (R03084, EC 4.2.1.10). Catalysed by 3-dehydroquinate dehydratase II: aroQ (BBIF_0838).
Step 4: 3-Dehydroshikimate => Shikimate. Reaction R02413. No gene is listed for this step.
Step 5: Shikimate => Shikimate 3-phosphate. ATP + Shikimate <=> ADP + Shikimate 3-phosphate (R02412, EC 2.7.1.71). Catalysed by shikimate kinase / 3-dehydroquinate synthase: aroB.
Step 6: Shikimate 3-phosphate => 5-O-(1-Carboxyvinyl)-3-phosphoshikimate. Phosphoenolpyruvate + Shikimate 3-phosphate <=> Orthophosphate + 5-O-(1-Carboxyvinyl)-3-phosphoshikimate (R03460, EC 2.5.1.19). Catalysed by 3-phosphoshikimate 1-carboxyvinyltransferase: aroA (BBIF_0787).
Step 7: 5-O-(1-Carboxyvinyl)-3-phosphoshikimate => Chorismate. 5-O-(1-Carboxyvinyl)-3-phosphoshikimate <=> Chorismate + Orthophosphate (R01714, EC 4.2.3.5). Catalysed by chorismate synthase: aroC (BBIF_0836).

[Phenylalanine biosynthesis, chorismate => phenylpyruvate => phenylalanine (module M00024, partly present)]
Step 1: Chorismate <=> Prephenate (R01715, EC 5.4.99.5). Catalysed by chorismate mutase: tyrA2 (BBIF_1608); chorismate mutase / prephenate dehydratase: BBIF_0629.
Step 2: Prephenate => Phenylpyruvate. Prephenate <=> Phenylpyruvate + H2O + CO2 (R01373, EC 4.2.1.51). Catalysed by chorismate mutase / prephenate dehydratase: BBIF_0629.
Step 3: Phenylpyruvate => L-Phenylalanine. L-Phenylalanine + 2-Oxoglutarate <=> Phenylpyruvate + L-Glutamate (R00694, EC 2.6.1.1, 2.6.1.9). Catalysed by aspartate aminotransferase: aspC1 (BBIF_0278); histidinol-phosphate aminotransferase: hisC; aspartate aminotransferase: yhdR (BBIF_0311).

[Tyrosine biosynthesis, chorismate => HPP => tyrosine (module M00025, partly present)]
Step 1: Chorismate => Prephenate. Reaction R01715 (tyrA2, BBIF_0629), as in step 1 of module M00024.
Step 2: Prephenate => 3-(4-Hydroxyphenyl)pyruvate. Prephenate + NAD+ <=> 3-(4-Hydroxyphenyl)pyruvate + CO2 + NADH + H+ (R01728, EC 1.3.1.12). Catalysed by prephenate dehydrogenase: tyrA1 (BBIF_0630).
Step 3: 3-(4-Hydroxyphenyl)pyruvate => L-Tyrosine. L-Tyrosine + 2-Oxoglutarate <=> 3-(4-Hydroxyphenyl)pyruvate + L-Glutamate (R00734, EC 2.6.1.1, 2.6.1.9). Catalysed by aspartate aminotransferase: aspC1; histidinol-phosphate aminotransferase: hisC; aspartate aminotransferase: yhdR.

[Isoleucine biosynthesis, pyruvate => 2-oxobutanoate (module M00535, partly present)]
Step 1: Pyruvate => (R)-2-Methylmalate. Reaction R07399. No gene is listed for this step.
Step 2: (R)-2-Methylmalate => 2-Methylmaleate. (R)-2-Methylmalate <=> 2-Methylmaleate + H2O (R03896, EC 4.2.1.35). Catalysed by 3-isopropylmalate/(R)-2-methylmalate dehydratase large subunit: leuC (BBIF_0233); 3-isopropylmalate/(R)-2-methylmalate dehydratase small subunit: leuD (BBIF_0234).
Step 3: 2-Methylmaleate => D-erythro-3-Methylmalate. 2-Methylmaleate + H2O <=> D-erythro-3-Methylmalate (R03898, EC 4.2.1.35). Catalysed by 3-isopropylmalate/(R)-2-methylmalate dehydratase large subunit: leuC; 3-isopropylmalate/(R)-2-methylmalate dehydratase small subunit: leuD.
Step 4: D-erythro-3-Methylmalate => 2-Oxobutanoate. 2-Oxobutanoate + CO2 + NADH + H+ <=> D-erythro-3-Methylmalate + NAD+ (R00994, EC 1.1.1.85). Catalysed by 3-isopropylmalate dehydrogenase: leuB (BBIF_0424).

[Cysteine biosynthesis, methionine => cysteine (module M00609, partly present)]
Step 1: L-Methionine => S-Adenosyl-L-methionine. Orthophosphate + Diphosphate + S-Adenosyl-L-methionine <=> ATP + L-Methionine + H2O (R00177, EC 2.5.1.6). Catalysed by S-adenosylmethionine synthetase: metK (BBIF_0648).
Step 2: S-Adenosyl-L-methionine => S-Adenosyl-L-homocysteine. Reaction R10404. No gene is listed for this step.
Step 3: S-Adenosyl-L-homocysteine => S-Ribosyl-L-homocysteine. S-Adenosyl-L-homocysteine + H2O <=> S-Ribosyl-L-homocysteine + Adenine (R00194, EC 3.2.2.9). Catalysed by adenosylhomocysteine nucleosidase: pfs (BBIF_1549).
Step 4: S-Ribosyl-L-homocysteine => L-Homocysteine. S-Ribosyl-L-homocysteine <=> (S)-4,5-Dihydroxypentane-2,3-dione + L-Homocysteine (R01291, EC 4.4.1.21). Catalysed by S-ribosylhomocysteine lyase: luxS (BBIF_1299).
Step 5: L-Homocysteine => L-Cystathionine. Reaction R10305. No gene is listed for this step.
Step 6: L-Cystathionine => L-Cysteine. Reaction R01001. No gene is listed for this step.

[Further reactions]
* L-Threonine => 2-Oxobutanoate. L-Threonine <=> 2-Oxobutanoate + Ammonia (R00996, EC 4.3.1.19). Catalysed by threonine dehydratase: tdcB (BBIF_1749).
* Chorismate => Anthranilate. Chorismate + Ammonia <=> Anthranilate + Pyruvate + H2O (R00985, EC 4.1.3.27). Catalysed by anthranilate synthase component I: trpE (BBIF_1004).
* Chorismate => Anthranilate. Chorismate + L-Glutamine <=> Anthranilate + Pyruvate + L-Glutamate (R00986, EC 4.1.3.27). Catalysed by anthranilate synthase component I: trpE.
* Anthranilate => N-(5-Phospho-D-ribosyl)anthranilate. N-(5-Phospho-D-ribosyl)anthranilate + Diphosphate <=> Anthranilate + 5-Phospho-alpha-D-ribose 1-diphosphate (R01073, EC 2.4.2.18). Catalysed by anthranilate phosphoribosyltransferase: trpD (BBIF_1222).
* N-(5-Phospho-D-ribosyl)anthranilate <=> 1-(2-Carboxyphenylamino)-1-deoxy-D-ribulose 5-phosphate (R03509, EC 5.3.1.24). Catalysed by phosphoribosyl isomerase A: hisA.
* Indoleglycerol phosphate => L-Tryptophan. L-Serine + Indoleglycerol phosphate <=> L-Tryptophan + D-Glyceraldehyde 3-phosphate + H2O (R02722, EC 4.2.1.20). Catalysed by tryptophan synthase alpha chain: trpA (BBIF_0946); tryptophan synthase beta chain: trpBC (BBIF_0947).
* O-Phospho-L-homoserine => L-Threonine. O-Phospho-L-homoserine + H2O <=> L-Threonine + Orthophosphate (R01466, EC 4.2.3.1). Catalysed by threonine synthase: thrC (BBIF_1069).
* D-Fructose 1,6-bisphosphate <=> D-Glyceraldehyde 3-phosphate. D-Fructose 1,6-bisphosphate <=> Glycerone phosphate + D-Glyceraldehyde 3-phosphate (R01068, EC 4.1.2.13). Catalysed by fructose-bisphosphate aldolase, class II: fba (BBIF_0175).
* L-Arogenate => L-Phenylalanine. L-Arogenate <=> L-Phenylalanine + H2O + CO2 (R00691, EC 4.2.1.51). Catalysed by chorismate mutase / prephenate dehydratase: BBIF_0629.
* L-Serine + L-Homocysteine => L-Cystathionine. L-Serine + L-Homocysteine <=> L-Cystathionine + H2O (R01290, EC 4.2.1.22). Catalysed by cystathionine beta-synthase: cysK (BBIF_1302).
* D-Ribose 5-phosphate => 5-Phospho-alpha-D-ribose 1-diphosphate. ATP + D-Ribose 5-phosphate <=> AMP + 5-Phospho-alpha-D-ribose 1-diphosphate (R01049, EC 2.7.6.1). Catalysed by ribose-phosphate pyrophosphokinase: prsA1 (BBIF_0286), prsA2 (BBIF_1065).
* 3-Methyl-2-oxobutanoic acid => alpha-Isopropylmalate. alpha-Isopropylmalate + CoA <=> Acetyl-CoA + 3-Methyl-2-oxobutanoic acid + H2O (R01213, EC 2.3.3.13). Catalysed by 2-isopropylmalate synthase: leuA (BBIF_1685).
* alpha-Isopropylmalate => (2R,3S)-3-Isopropylmalate. (2R,3S)-3-Isopropylmalate <=> alpha-Isopropylmalate (R10170, EC 4.2.1.33). Catalysed by 3-isopropylmalate/(R)-2-methylmalate dehydratase large subunit: leuC; 3-isopropylmalate/(R)-2-methylmalate dehydratase small subunit: leuD.
* (2R,3S)-3-Isopropylmalate => 4-Methyl-2-oxopentanoate. (2R,3S)-3-Isopropylmalate + NAD+ <=> 4-Methyl-2-oxopentanoate + CO2 + NADH + H+ (R10052, EC 1.1.1.85). Catalysed by 3-isopropylmalate dehydrogenase: leuB.
* L-Aspartate <=> Oxaloacetate. L-Aspartate + 2-Oxoglutarate <=> Oxaloacetate + L-Glutamate (R00355, EC 2.6.1.1). Catalysed by aspartate aminotransferase: aspC1; aspartate aminotransferase: yhdR.
* L-Glutamate => L-Glutamine. ATP + L-Glutamate + Ammonia <=> ADP + Orthophosphate + L-Glutamine (R00253, EC 6.3.1.2). Catalysed by glutamine synthetase: glnA1 (BBIF_0556), glnA (BBIF_0719).
* L-Glutamine => L-Glutamate. 2 L-Glutamate + NADP+ <=> L-Glutamine + 2-Oxoglutarate + NADPH + H+ (R00114, EC 1.4.1.13). Catalysed by glutamate synthase (NADPH) large chain: gltB (BBIF_0872); glutamate synthase (NADPH) small chain: gltD (BBIF_0873).
* L-Threonine <=> Glycine. L-Threonine <=> Glycine + Acetaldehyde (R00751, EC 4.1.2.48). Catalysed by threonine aldolase: BBIF_1255.
* L-Serine => Pyruvate. L-Serine <=> Pyruvate + Ammonia (R00220, EC 4.3.1.17, 4.3.1.19). Catalysed by L-serine dehydratase: sdaA (BBIF_0747); threonine dehydratase: tdcB.
* 2-Oxoglutarate <=> L-Glutamate. L-Alanine + 2-Oxoglutarate <=> Pyruvate + L-Glutamate (R00258, EC 2.6.1.2). Catalysed by alanine-synthesizing transaminase: BBIF_0870.
* (S)-1-Pyrroline-5-carboxylate => L-Proline. L-Proline + NAD+ <=> (S)-1-Pyrroline-5-carboxylate + NADH + H+ (R01248, EC 1.5.1.2). Catalysed by pyrroline-5-carboxylate reductase: proC.
* L-Histidinol => L-Histidine. L-Histidinol + 2 NAD+ + H2O <=> L-Histidine + 2 NADH + 2 H+ (R01158, EC 1.1.1.23). Catalysed by histidinol dehydrogenase: hisD.
* L-Leucine <=> 4-Methyl-2-oxopentanoate. L-Leucine + 2-Oxoglutarate <=> 4-Methyl-2-oxopentanoate + L-Glutamate (R01090, EC 2.6.1.42). Catalysed by branched-chain amino acid aminotransferase: ilvE2.

[Modules complete in this genome]
* Valine/isoleucine biosynthesis, pyruvate => valine / 2-oxobutanoate => isoleucine (M00019)
* Serine biosynthesis, glycerate-3P => serine (M00020)
* Ornithine biosynthesis, glutamate => ornithine (M00028)
* Citrate cycle, first carbon oxidation, oxaloacetate => 2-oxoglutarate (M00010)
* Glycolysis, core module involving three-carbon compounds (M00002)
* PRPP biosynthesis, ribose-5P => PRPP (M00005)
* Pentose phosphate pathway, non-oxidative phase, fructose-6P => ribose-5P (M00007)
* Proline biosynthesis, glutamate => proline (M00015)
* Lysine biosynthesis, succinyl-DAP pathway, aspartate => lysine (M00016)
* Methionine biosynthesis, aspartate => homoserine => methionine (M00017)
* Threonine biosynthesis, aspartate => homoserine => threonine (M00018)
* Isoleucine biosynthesis, threonine => 2-oxobutanoate => isoleucine (M00570)
* Leucine biosynthesis, 2-oxoisovalerate => 2-oxoisocaproate (M00432)
* Arginine biosynthesis, ornithine => arginine (M00844)
